Cardiolipin Biosynthesis CL(17:0/18:1(11Z)/17:0/18:1(11Z)) (SMP0674701)

Organism: Pseudomonas aeruginosa (strain LESB58)
Category: Metabolite Pathway / Metabolic
Propagated by homology from SMP0631140

Description:
Phospholipids are membrane components in E. coli. The major phospholipids of E. coli are phosphatidylethanolamine, phosphatidylglycerol, and cardiolipin. All phospholipids contain sn-glycerol-3-phosphate esterified with fatty acids at the sn-1 and sn-2 positions. The reaction starts from a glycerone phosphate (dihydroxyacetone phosphate) produced in glycolysis. The glycerone phosphate is transformed into an sn-glycerol 3-phosphate (glycerol 3 phosphate) by NADPH-driven glycerol-3-phosphate dehydrogenase. sn-Glycerol 3-phosphate is transformed to a 1-acyl-sn-glycerol 3-phosphate (lysophosphatidic acid). This can be achieved by an sn-glycerol-3-phosphate acyltransferase that interacts either with a long-chain acyl-CoA or with an acyl-[acp]. The 1-acyl-sn-glycerol 3-phosphate is transformed into a 1,2-diacyl-sn-glycerol 3-phosphate (phosphatidic acid) through a 1-acylglycerol-3-phosphate O-acyltransferase. This compound is then converted into a CPD-diacylglycerol through a CTP phosphatidate cytididyltransferase. CPD-diacylglycerol can be transformed either into an L-1-phosphatidylserine or an L-1-phosphatidylglycerol-phosphate through a phosphatidylserine synthase or a phosphatidylglycerophosphate synthase, respectively. The L-1-phosphatidylserine transforms into L-1-phosphatidylethanolamine through a phosphatidylserine decarboxylase. On the other hand, L-1-phosphatidylglycerol-phosphate gets transformed into an L-1-phosphatidyl-glycerol through a phosphatidylglycerophosphatase. These 2 products combine to produce a cardiolipin and an ethanolamine. The L-1 phosphatidyl-glycerol can also interact with cardiolipin synthase resulting in a glycerol and a cardiolipin.

References:
PMID 19047519